Folate Metabolism in an organism or community that the file does not name
Subsystem of 459 (emmaatlls/git_repository_emma), a genome-scale metabolic model of an organism or community that the file does not name. It holds 15 reactions and 27 genes.
The model file names no subsystems; reactions are grouped by the subsystem or pathway that their identifiers have in BiGG, VMH, KEGG or MetaCyc, so a group may be only a fragment of its pathway.

reaction | equation | compartment | EC | gene rule | PMID
AKP1: Alkaline phosphatase  Dihydroneopterin | 2-Amino-4-hydroxy-6-(erythro-1,2,3-trihydroxypropyl)dihydropteridine triphosphate + 3 H2O => Dihydroneopterin + 2 H+ + 3 Phosphate | cytosol | 3.1.3.1 | FOINLA_02536 | -
FOLR2: Folate reductase | Folate + Nicotinamide adenine dinucleotide phosphate - reduced + H+ => 7,8-Dihydrofolate + Nicotinamide adenine dinucleotide phosphate | cytosol | 1.5.1.3 | FOINLA_05032 | -
GCALDD: Glycolaldehyde dehydrogenase | Glycolaldehyde + H2O + Nicotinamide adenine dinucleotide => Glycolate + 2 H+ + Nicotinamide adenine dinucleotide - reduced | cytosol | 1.2.1.21 | FOINLA_00158 or FOINLA_00170 or FOINLA_00408 or FOINLA_00970 or FOINLA_03567 or FOINLA_05312 or FOINLA_05563 or FOINLA_07151 | -
HPPK: 2-amino-4-hydroxy-6-hydroxymethyldihydropteridine diphosphokinase | 2 Amino 4 hydroxy 6 hydroxymethyl 7 8 dihydropteridine + ATP => 2 Amino 4 hydroxy 6 hydroxymethyl 7 8 dihydropteridine diphosphate + AMP + H+ | cytosol | - | FOINLA_04523 | -
FOLD3: Dihydropteroate synthase | 2 Amino 4 hydroxy 6 hydroxymethyl 7 8 dihydropteridine diphosphate + 4-Aminobenzoate => Dihydropteroate + Diphosphate | cytosol | 2.5.1.15 | FOINLA_04525 | -
FOMETRi: Aminomethyltransferase | 5-Formyltetrahydrofolate + H+ => H2O + 5,10-Methenyltetrahydrofolate | cytosol | 2.1.2.10 | FOINLA_01970 or FOINLA_04441 | -
MTHFC: Methenyltetrahydrofolate cyclohydrolase | H2O + 5,10-Methenyltetrahydrofolate <=> 10-Formyltetrahydrofolate + H+ | cytosol | 1.5.1.15, 3.5.4.9 | FOINLA_03274 or FOINLA_05363 | -
FTHFD: Formyltetrahydrofolate deformylase | 10-Formyltetrahydrofolate + H2O => Formate + H+ + 5,6,7,8-Tetrahydrofolate | cytosol | 3.5.1.10 | FOINLA_02178 or FOINLA_06102 | -
FTHFLi: Formate-tetrahydrofolate ligase | ATP + Formate + 5,6,7,8-Tetrahydrofolate => 10-Formyltetrahydrofolate + ADP + Phosphate | cytosol | 6.3.4.3 | FOINLA_05363 | -
GLYCL: Glycine Cleavage System | Glycine + Nicotinamide adenine dinucleotide + 5,6,7,8-Tetrahydrofolate => CO2 + 5,10-Methylenetetrahydrofolate + Nicotinamide adenine dinucleotide - reduced + Ammonium | cytosol | 1.4.4.2, 1.8.1.4, 2.1.2.10 | FOINLA_04443 or FOINLA_06450 or (FOINLA_04442 and FOINLA_04443) or (FOINLA_04441 and FOINLA_04442 and FOINLA_04443) | -
MTHFD: Methylenetetrahydrofolate dehydrogenase (NADP) | 5,10-Methylenetetrahydrofolate + Nicotinamide adenine dinucleotide phosphate <=> 5,10-Methenyltetrahydrofolate + Nicotinamide adenine dinucleotide phosphate - reduced | cytosol | 1.5.1.5 | FOINLA_03274 | -
THFAT: Tetrahydrofolate aminomethyltransferase | H2O + 5,10-Methenyltetrahydrofolate => 5-Formyltetrahydrofolate + H+ | cytosol | 2.1.2.10 | FOINLA_03873 | -
FTHFCL: 5 formethyltetrahydrofolate cyclo ligase | 5-Formyltetrahydrofolate + ATP => ADP + 5,10-Methenyltetrahydrofolate + Phosphate | cytosol | 6.3.3.2 | FOINLA_01570 | -
MTHFR2: 5,10-methylenetetrahydrofolate reductase (NADH) | 2 H+ + 5,10-Methylenetetrahydrofolate + Nicotinamide adenine dinucleotide - reduced => 5-Methyltetrahydrofolate + Nicotinamide adenine dinucleotide | cytosol | 1.5.1.20 | FOINLA_04748 or FOINLA_04749 or FOINLA_05119 | -
MTHFR3: 5 10 methylenetetrahydrofolatereductase  NADPH | 2 H+ + 5,10-Methylenetetrahydrofolate + Nicotinamide adenine dinucleotide phosphate - reduced => 5-Methyltetrahydrofolate + Nicotinamide adenine dinucleotide phosphate | cytosol | 1.5.1.20 | FOINLA_04748 or FOINLA_04749 or FOINLA_06024 | -